One subsystem of Lactobacillus senioris DSM 24302 = JCM 17472 (Tjmoutinho/Lactobacillus), a genome-scale metabolic model of Lentilactobacillus senioris DSM 24302 = JCM 17472: 45 reactions and 49 genes.
The model file names no subsystems; reactions are grouped by the subsystem or pathway that their identifiers have in BiGG, VMH, KEGG or MetaCyc, so a group may be only a fragment of its pathway.

reaction | equation | compartment | EC | gene rule | PMID
ATP phosphohydrolase (protein-secreting) | H2O + ATP → ADP + Phosphate + H+ | cytosol | 3.6.1.15, 3.6.1.3, 3.6.1.5 | 1423802_._3_._peg_._1229 or 1423802_._3_._peg_._2059 or 1423802_._3_._peg_._2060 or 1423802_._3_._peg_._2061 | -
inosine:phosphate alpha-D-ribosyltransferase | Phosphate + Inosine ⇌ HYXN + Ribose 1-phosphate | cytosol | 2.4.2.1, 2.4.2.15 | 1423802_._3_._peg_._1863 | -
IMP:diphosphate phospho-D-ribosyltransferase | PRPP + HYXN → PPi + H+ + IMP | cytosol | 2.4.2.8 | 1423802_._3_._peg_._2131 | -
IMP:L-aspartate ligase (GDP-forming) | GTP + L-Aspartate + IMP → Phosphate + GDP + 2 H+ + Adenylosuccinate | cytosol | 6.3.4.4 | 1423802_._3_._peg_._2057 | -
N6-(1,2-dicarboxyethyl)AMP AMP-lyase (fumarate-forming) | Adenylosuccinate ⇌ AMP + Fumarate | cytosol | 4.3.2.2 | (1423802_._3_._peg_._2055 or 1423802_._3_._peg_._2056) or (1423802_._3_._peg_._2055 or 1423802_._3_._peg_._2056) | -
1-(5'-Phosphoribosyl)-5-amino-4-(N-succinocarboxamide)-imidazole AMP-lyase | SAICAR ⇌ H+ + Fumarate + AICAR | cytosol | 4.3.2.2 | (1423802_._3_._peg_._2055 or 1423802_._3_._peg_._2056) or (1423802_._3_._peg_._2055 or 1423802_._3_._peg_._2056) | -
IMP:NAD+ oxidoreductase | H2O + NAD + IMP ⇌ NADH + H+ + XMP | cytosol | 1.1.1.205 | 1423802_._3_._peg_._1935 or 1423802_._3_._peg_._1936 | -
Inosine ribohydrolase | H2O + Inosine ⇌ D-Ribose + HYXN | cytosol | 3.2.2.1, 3.2.2.2, 3.2.2.8 | 1423802_._3_._peg_._1372 or 1423802_._3_._peg_._1373 or 1423802_._3_._peg_._2237 | -
Adenosine ribohydrolase | H2O + Adenosine ⇌ D-Ribose + Adenine | cytosol | 3.2.2.1, 3.2.2.7, 3.2.2.8 | 1423802_._3_._peg_._1372 or 1423802_._3_._peg_._1373 or 1423802_._3_._peg_._2237 | -
Xanthosine ribohydrolase | H2O + Xanthosine ⇌ D-Ribose + XAN | cytosol | 3.2.2.1, 3.2.2.8 | 1423802_._3_._peg_._1372 or 1423802_._3_._peg_._1373 or 1423802_._3_._peg_._2237 | -
Guanosine ribohydrolase | H2O + Guanosine ⇌ D-Ribose + Guanine | cytosol | 3.2.2.1, 3.2.2.8 | 1423802_._3_._peg_._1372 or 1423802_._3_._peg_._1373 or 1423802_._3_._peg_._2237 | -
guanosine:phosphate alpha-D-ribosyltransferase | Phosphate + Guanosine ⇌ Guanine + Ribose 1-phosphate | cytosol | 2.4.2.1, 2.4.2.15 | 1423802_._3_._peg_._1863 | -
GMP:diphosphate 5-phospho-alpha-D-ribosyltransferase | PRPP + Guanine → PPi + H+ + GMP | cytosol | 2.4.2.22, 2.4.2.7, 2.4.2.8 | 1423802_._3_._peg_._2131 | -
inosine-5'-phosphate:NADP+ oxidoreductase (aminating) | NADPH + 2 H+ + GMP → NADP + NH3 + IMP | cytosol | 1.6.6.8, 1.7.1.7 | 1423802_._3_._peg_._2058 | -
ATP:GMP phosphotransferase | ATP + H+ + GMP ⇌ ADP + GDP | cytosol | 2.7.4.8 | (1423802_._3_._peg_._732 or 1423802_._3_._peg_._733) or (1423802_._3_._peg_._732 or 1423802_._3_._peg_._733) | -
Deoxyguanosine:orthophosphate ribosyltransferase | Phosphate + Deoxyguanosine ⇌ Guanine + deoxyribose-1-phosphate | cytosol | 2.4.2.1, 2.4.2.4 | 1423802_._3_._peg_._1863 | -
Deoxyadenosine:orthophosphate ribosyltransferase | Phosphate + Deoxyadenosine ⇌ Adenine + deoxyribose-1-phosphate | cytosol | 2.4.2.1 | 1423802_._3_._peg_._1863 | -
AMP:diphosphate phospho-D-ribosyltransferase | PRPP + Adenine → PPi + AMP + H+ | cytosol | 2.4.2.7, 2.4.2.8 | 1423802_._3_._peg_._1439 | -
Adenosine:phosphate alpha-D-ribosyltransferase | Phosphate + Adenosine ⇌ Adenine + Ribose 1-phosphate | cytosol | 2.4.2.1 | 1423802_._3_._peg_._1863 | -
urate-3-ribonucleoside:phosphate D-ribosyltransferase | Phosphate + Urate-3-ribonucleoside ⇌ Urate + Ribose 1-phosphate | cytosol | 2.4.2.16 | 1423802_._3_._peg_._1865 or 1423802_._3_._peg_._1866 | -
Xanthosine:orthophosphate ribosyltransferase | Phosphate + Xanthosine ⇌ XAN + Ribose 1-phosphate | cytosol | 2.4.2.-, 2.4.2.1 | 1423802_._3_._peg_._1863 | -
XMP:pyrophosphate phosphoribosyltransferase | PRPP + XAN → PPi + H+ + XMP | cytosol | 2.4.2.22, 2.4.2.8 | 1423802_._3_._peg_._2131 or 1423802_._3_._peg_._1843 | -
rxn01543 | H2O + XAN ⇌ H+ + 5-Ureido-4-imidazole carboxylate | cytosol | 3.5.2.- | 1423802_._3_._peg_._876 | -
rxn03323 | H2O + 2 H+ + 5-Ureido-4-imidazole carboxylate ⇌ CO2 + NH3 + 5-Amino-4-imidazole carboxylate | cytosol | 3.5.3.- | 1423802_._3_._peg_._1628 or 1423802_._3_._peg_._1630 | -
Deoxyinosine:orthophosphate ribosyltransferase | Phosphate + Deoxyinosine ⇌ HYXN + deoxyribose-1-phosphate | cytosol | 2.4.2.1, 2.4.2.4 | 1423802_._3_._peg_._1863 | -
guanosine-3',5'-bis(diphosphate) 3'-diphosphohydrolase | H2O + Guanosine 3',5'-bis(diphosphate) → PPi + GDP | cytosol | 3.1.7.2 | 1423802_._3_._peg_._2 or 1423802_._3_._peg_._3 or 1423802_._3_._peg_._4 | -
ATP:AMP phosphotransferase | ATP + AMP + H+ ⇌ 2 ADP | cytosol | 2.7.4.3 | 1423802_._3_._peg_._1815 or 1423802_._3_._peg_._1816 | -
2'-Deoxyguanosine 5'-triphosphate:oxydized-thioredoxin 2'-oxidoreductase | GTP + trdrd → H2O + dGTP + trdox | cytosol | 1.17.4.2 | 1423802_._3_._peg_._1714 or 1423802_._3_._peg_._1715 | -
2'-Deoxyadenosine 5'-triphosphate:oxydized-thioredoxin 2'-oxidoreductase | ATP + trdrd ⇌ H2O + dATP + trdox | cytosol | 1.17.4.2 | 1423802_._3_._peg_._1714 or 1423802_._3_._peg_._1715 | -
rxn04457 | 5-Hydroxy-2-oxo-4-ureido-2,5-dihydro-1H-imidazole-5-carboxylate → CO2 + (R)-Allantoin | cytosol | - | - | -
ATP:deoxyguanosine 5'-phosphotransferase | ATP + Deoxyguanosine ⇌ ADP + H+ + dGMP | cytosol | 2.7.1.113 | ((1423802_._3_._peg_._1261 or 1423802_._3_._peg_._2163) and (1423802_._3_._peg_._1261 or 1423802_._3_._peg_._2163)) or (1423802_._3_._peg_._1261 or 1423802_._3_._peg_._2163) | -
ATP:(d)GMP phosphotransferase | ATP + H+ + dGMP ⇌ ADP + dGDP | cytosol | 2.7.4.12, 2.7.4.8 | (1423802_._3_._peg_._732 or 1423802_._3_._peg_._733) or (1423802_._3_._peg_._732 or 1423802_._3_._peg_._733) | -
ADPribose ribophosphohydrolase | H2O + ADPribose → AMP + 2 H+ + ribose-5-phosphate | cytosol | 3.6.1.-, 3.6.1.13, 3.6.1.21 | 1423802_._3_._peg_._1508 | -
Ureidoglycine aminohydrolase | H2O + Ureidoglycine ⇌ NH3 + Ureidoglycolate | cytosol | 3.5.3.-, 3.5.3.26 | 1423802_._3_._peg_._1628 or 1423802_._3_._peg_._1630 | -
ATP:deoxyadenosine 5'-phosphotransferase | ATP + Deoxyadenosine ⇌ ADP + H+ + dAMP | cytosol | 2.7.1.76 | (1423802_._3_._peg_._1261 or 1423802_._3_._peg_._2163) and (1423802_._3_._peg_._1261 or 1423802_._3_._peg_._2163) | -
ATP:dAMP phosphotransferase | ATP + H+ + dAMP ⇌ ADP + dADP | cytosol | 2.7.4.11, 2.7.4.3 | 1423802_._3_._peg_._1815 or 1423802_._3_._peg_._1816 | -
2'-Deoxyadenosine 5'-diphosphate:oxidized-thioredoxin 2'-oxidoreductase | ADP + trdrd → H2O + dADP + trdox | cytosol | 1.17.4.1 | (1423802_._3_._peg_._478 or 1423802_._3_._peg_._479 or 1423802_._3_._peg_._480 or 1423802_._3_._peg_._481) and 1423802_._3_._peg_._1697 and 1423802_._3_._peg_._482 | -
ATP:GTP 3'-diphosphotransferase | ATP + GTP ⇌ AMP + 2 H+ + Guanosine 5'-triphosphate,3'-diphosphate | cytosol | 2.7.6.5 | (1423802_._3_._peg_._2 or 1423802_._3_._peg_._3 or 1423802_._3_._peg_._4) or (1423802_._3_._peg_._1542 or 1423802_._3_._peg_._1543 or 1423802_._3_._peg_._938) | -
2',3'-Cyclic AMP 3'-nucleotidohydrolase | H2O + 2',3'-Cyclic AMP → H+ + 3'-AMP | cytosol | 3.1.4.16 | 1423802_._3_._peg_._1367 or 1423802_._3_._peg_._1650 | -
2',3'-Cyclic GMP 3'-nucleotidohydrolase | H2O + 2',3'-Cyclic GMP → H+ + Gp | cytosol | 3.1.4.16 | 1423802_._3_._peg_._1367 or 1423802_._3_._peg_._1650 | -
ATP:adenosine 5'-phosphotransferase | ATP + Adenosine ⇌ ADP + AMP + H+ | cytosol | 2.7.1.20, 2.7.1.74 | 1423802_._3_._peg_._815 | -
2'-Deoxyguanosine 5'-diphosphate:oxidized-thioredoxin 2'-oxidoreductase | GDP + trdrd → H2O + dGDP + trdox | cytosol | 1.17.4.1 | (1423802_._3_._peg_._478 or 1423802_._3_._peg_._479 or 1423802_._3_._peg_._480 or 1423802_._3_._peg_._481) and 1423802_._3_._peg_._1697 and 1423802_._3_._peg_._482 | -
ATP:carbamate phosphotransferase | ATP + CO2 + NH3 ⇌ ADP + 2 H+ + Carbamoylphosphate | cytosol | 2.7.2.2 | 1423802_._3_._peg_._1629 or 1423802_._3_._peg_._1771 or 1423802_._3_._peg_._1772 | -
rxn02827 | Formiminoglycine ⇌ H2O + H+ + Imidazolone | cytosol | 3.5.2.- | 1423802_._3_._peg_._876 | -
dGTP triphosphohydrolase | Deoxyguanosine + Triphosphate → H2O + dGTP | cytosol | 3.1.5.1 | - | -

Subsystem: Purine metabolism